A KEGG organism pathway
Organism: Pseudomonas putida GB-1 (Prokaryotes > Bacteria > other Gammaproteobacteria > Pseudomonas)
The steps and any description are KEGG's general ones. This genome's genes are matched to them by orthology.

## Interactions and regulation (reference wiring, genes placed by orthology)
* Key: -> activation, -| inhibition, => induced expression, =| repressed expression, --- binding, -+- dissociation, ..> indirect effect, -/- lost interaction, ... state change.
* PputGB1_3791 [qseC] -> PputGB1_3792 [qseB]; PputGB1_3729 [kdpE] (phosphorylation)
* PputGB1_0454 [crp] => PputGB1_0134 [zur]

## Genes
* PputGB1_4946: RNA chaperone Hfq [K03666]
* PputGB1_0448: anthranilate synthase component I [K01657; EC 4.1.3.27]
* PputGB1_0450: glutamine amidotransferase of anthranilate synthase [K01658; EC 4.1.3.27]
* PputGB1_1441: phospho-2-dehydro-3-deoxyheptonate aldolase [K01626; EC 2.5.1.54]
* PputGB1_1925: phospho-2-dehydro-3-deoxyheptonate aldolase [K01626; EC 2.5.1.54]
* PputGB1_2786: phospho-2-dehydro-3-deoxyheptonate aldolase [K01626; EC 2.5.1.54]
* PputGB1_3791: integral membrane sensor signal transduction histidine kinase [K07645; EC 2.7.13.3]
* PputGB1_3792: two component transcriptional regulator, winged helix family [K07666]
* PputGB1_3729: two component transcriptional regulator, winged helix family [K07667]
* PputGB1_1318: extracellular solute-binding protein family 1 [K02055]
* PputGB1_0443: extracellular solute-binding protein family 1 [K02055]
* PputGB1_1091: extracellular solute-binding protein family 1 [K02055]
* PputGB1_2091: extracellular solute-binding protein family 1 [K02055]
* PputGB1_2911: extracellular solute-binding protein family 1 [K02055]
* PputGB1_3211: extracellular solute-binding protein family 1 [K02055]
* PputGB1_1315: binding-protein-dependent transport systems inner membrane component [K02053]
* PputGB1_0445: binding-protein-dependent transport systems inner membrane component [K02053]
* PputGB1_3207: binding-protein-dependent transport systems inner membrane component [K02053]
* PputGB1_2089: binding-protein-dependent transport systems inner membrane component [K02053]
* PputGB1_1088: binding-protein-dependent transport systems inner membrane component [K02053]
* PputGB1_1316: binding-protein-dependent transport systems inner membrane component [K02054]
* PputGB1_0444: binding-protein-dependent transport systems inner membrane component [K02054]
* PputGB1_1089: binding-protein-dependent transport systems inner membrane component [K02054]
* PputGB1_2090: binding-protein-dependent transport systems inner membrane component [K02054]
* PputGB1_3206: binding-protein-dependent transport systems inner membrane component [K02054]
* PputGB1_1314: ABC transporter related [K02052]
* PputGB1_0442: spermidine/putrescine ABC transporter ATPase subunit [K02052]
* PputGB1_1090: spermidine/putrescine ABC transporter ATPase subunit [K02052]
* PputGB1_2088: ABC transporter related [K02052]
* PputGB1_3205: ABC transporter related [K02052]
* PputGB1_4923: Extracellular ligand-binding receptor [K01999]
* PputGB1_0665: branched-chain amino acid ABC transporter, periplasmic amino acid-binding protein [K01999]
* PputGB1_4276: Extracellular ligand-binding receptor [K01999]
* PputGB1_4277: inner-membrane translocator [K01997]
* PputGB1_4922: inner-membrane translocator [K01997]
* PputGB1_0664: inner-membrane translocator [K01997]
* PputGB1_4278: inner-membrane translocator [K01998]
* PputGB1_0663: inner-membrane translocator [K01998]
* PputGB1_4921: inner-membrane translocator [K01998]
* PputGB1_4279: ABC transporter related [K01995]
* PputGB1_4920: ABC transporter related [K01995]
* PputGB1_0662: ABC transporter related [K01995]
* PputGB1_4280: ABC transporter related [K01996]
* PputGB1_0661: ABC transporter related [K01996]
* PputGB1_4919: ABC transporter related [K01996]
* PputGB1_0845: conserved hypothetical protein [K20276]
* PputGB1_3075: outer membrane adhesin like proteiin [K20276]
* PputGB1_4057: AMP-dependent synthetase and ligase [K01897; EC 6.2.1.3]
* PputGB1_4056: AMP-dependent synthetase and ligase [K01897; EC 6.2.1.3]
* PputGB1_0454: transcriptional regulator, Crp/Fnr family [K10914]
* PputGB1_0134: putative ferric uptake regulator, Fur family [K09823]
* PputGB1_0568: GTP cyclohydrolase II [K01497; EC 3.5.4.25]
* PputGB1_0560: riboflavin biosynthesis protein RibD [K11752; EC 3.5.4.26, 1.1.1.193]
* PputGB1_2306: protein of unknown function DUF606 [K09936]
* PputGB1_1580: efflux transporter, RND family, MFP subunit [K18306]
* PputGB1_1581: acriflavin resistance protein [K18307]
* PputGB1_4429: RND efflux system, outer membrane lipoprotein, NodT family [K18139]
* PputGB1_3783: RND efflux system, outer membrane lipoprotein, NodT family [K18139]
* PputGB1_2659: extracellular solute-binding protein family 5 [K02035]
* PputGB1_3332: extracellular solute-binding protein family 5 [K02035]
* PputGB1_3338: extracellular solute-binding protein family 5 [K02035]
* PputGB1_2660: binding-protein-dependent transport systems inner membrane component [K02033]
* PputGB1_3337: binding-protein-dependent transport systems inner membrane component [K02033]
* PputGB1_2661: binding-protein-dependent transport systems inner membrane component [K02034]
* PputGB1_3336: binding-protein-dependent transport systems inner membrane component [K02034]
* PputGB1_3335: oligopeptide/dipeptide ABC transporter, ATPase subunit [K02031]
* PputGB1_2662: ABC transporter related [K02031]
* PputGB1_5444: 60 kDa inner membrane insertion protein [K03217]
* PputGB1_0471: preprotein translocase, SecE subunit [K03073]
* PputGB1_4715: preprotein translocase, SecG subunit [K03075]
* PputGB1_0504: preprotein translocase, SecY subunit [K03076]
* PputGB1_0877: preprotein translocase, YajC subunit [K03210]
* PputGB1_4504: preprotein translocase, SecA subunit [K03070; EC 7.4.2.8]
* PputGB1_5161: signal recognition particle-docking protein FtsY [K03110]
* PputGB1_5104: protein-export protein SecB [K03071]
* PputGB1_1066: signal recognition particle protein [K03106; EC 3.6.5.4]

Name of this pathway: Quorum sensing - Pseudomonas putida GB-1
KEGG pathway ppg02024
Class: Cellular Processes > Cellular community - prokaryotes

Quorum sensing (QS) is a regulatory system that allows bacteria to share information about cell density and adjust gene expression accordingly. All QS bacteria produce and release chemical signal molecules called autoinducers (AIs) that increase in concentration as a function of cell density. The most commonly studied AIs belong to one of the following three categories: acylated homoserine lactones, also referred to as AI-1, used by Gram-negative bacteria; peptide signals, used by Gram-positive bacteria; and AI-2, used by both Gram-negative and Gram-positive bacteria. QS can be divided into at least 4 steps: production of AIs by the bacterial cell; release of AIs, either actively or passively, into the surrounding environment; recognition of AIs by specific receptors; and leading to changes in gene regulation once they exceed a threshold concentration. The processes controlled by QS include virulence, competence, conjugation, antibiotic production, motility, sporulation, and biofilm formation.
